One subsystem of pcm.v1 (emilpaulitz/PCM), a genome-scale metabolic model of Arabidopsis thaliana: 264 reactions and 4 genes (part 2 of 3).

91. galactolipid galactosyltransferase, EC 2.4.1.184
   [GL0501] MGDG(16:2(7Z,10Z)/16:3(7Z,10Z,13Z)) + [GL0501] MGDG(18:3(9Z,12Z,15Z)/18:3(9Z,12Z,15Z)) → [GL0201] DG(16:2(7Z,10Z)/16:3(7Z,10Z,13Z)) + [GL0501] DGDG(18:3(9Z,12Z,15Z)/18:3(9Z,12Z,15Z))  (chloroplastMembrane)
   Genes: SFR2

92. galactolipid galactosyltransferase, EC 2.4.1.184
   [GL0501] MGDG(16:2(7Z,10Z)/16:3(7Z,10Z,13Z)) + [GL0501] MGDG(18:3(9Z,12Z,15Z)/16:2(7Z,10Z)), prokaryotic → [GL0201] DG(16:2(7Z,10Z)/16:3(7Z,10Z,13Z)) + [GL0501] DGDG(18:3(9Z,12Z,15Z)/16:2(7Z,10Z)), prokaryotic  (chloroplastMembrane)
   Genes: SFR2

93. galactolipid galactosyltransferase, EC 2.4.1.184
   [GL0501] MGDG(16:0/16:0) + [GL0501] MGDG(18:3(9Z,12Z,15Z)/16:2(7Z,10Z)), prokaryotic → [GL0201] DG(16:0/16:0) + [GL0501] DGDG(18:3(9Z,12Z,15Z)/16:2(7Z,10Z)), prokaryotic  (chloroplastMembrane)
   Genes: SFR2

94. galactolipid galactosyltransferase, EC 2.4.1.184
   [GL0501] MGDG(16:2(7Z,10Z)/16:3(7Z,10Z,13Z)) + [GL0501] MGDG(18:3(9Z,12Z,15Z)/16:3(7Z,10Z,13Z)), prokaryotic → [GL0201] DG(16:2(7Z,10Z)/16:3(7Z,10Z,13Z)) + [GL0501] DGDG(18:3(9Z,12Z,15Z)/16:3(7Z,10Z,13Z)), prokaryotic  (chloroplastMembrane)
   Genes: SFR2

95. galactolipid galactosyltransferase, EC 2.4.1.184
   [GL0501] MGDG(16:2(7Z,10Z)/16:3(7Z,10Z,13Z)) + [GL0501] MGDG(18:2(9Z,12Z)_18:3(9Z,12Z,15Z)) → [GL0201] DG(18:2(9Z,12Z)_18:3(9Z,12Z,15Z)) + [GL0501] DGDG(16:2(7Z,10Z)/16:3(7Z,10Z,13Z))  (chloroplastMembrane)
   Genes: SFR2

96. galactolipid galactosyltransferase, EC 2.4.1.184
   [GL0501] MGDG(16:2(7Z,10Z)/16:3(7Z,10Z,13Z)) + [GL0501] MGDG(18:3(9Z,12Z,15Z)/18:3(9Z,12Z,15Z)) → [GL0201] DG(18:3(9Z,12Z,15Z)/18:3(9Z,12Z,15Z)) + [GL0501] DGDG(16:2(7Z,10Z)/16:3(7Z,10Z,13Z))  (chloroplastMembrane)
   Genes: SFR2

97. galactolipid galactosyltransferase, EC 2.4.1.184
   [GL0501] MGDG(18:2(9Z,12Z)_18:3(9Z,12Z,15Z)) + [GL0501] MGDG(18:1(9Z)/16:0), prokaryotic → [GL0501] DGDG(18:2(9Z,12Z)_18:3(9Z,12Z,15Z)) + [GL0201] DG(18:1(9Z)/16:0), prokaryotic  (chloroplastMembrane)
   Genes: SFR2

98. phytyl ester synthase, EC 2.3.1.-
   [FA0706] 18:1(9Z)-acp [Oleoyl-(acyl-carrier-protein)] [chloroplast] + [GL0201] DG(18:1(9Z)/16:0), prokaryotic [chloroplastMembrane] → holo-[acyl-carrier-protein] [chloroplast] + [GL0301] TG(18:1(9Z)/16:0/18:1(9Z)) [plastoglobuli]
   Genes: PES1 or PES2

99. phytyl ester synthase, EC 2.3.1.-
   [FA0705] CoA 18:2(9Z,12Z) [Linoleoyl-CoA] [chloroplastMembrane] + [GL0201] DG(18:1(9Z)/16:0), prokaryotic [chloroplastMembrane] → CoA [chloroplast] + [GL0301] TG(16:0_18:1(9Z)_18:2(9Z,12Z)) [plastoglobuli]
   Genes: PES1 or PES2

100. phytyl ester synthase, EC 2.3.1.-
   [FA0705] CoA 18:3(9Z,12Z,15Z) [Linolenoyl-CoA] [chloroplastMembrane] + [GL0201] DG(18:1(9Z)/16:0), prokaryotic [chloroplastMembrane] → CoA [chloroplast] + [GL0301] TG(16:0_18:1(9Z)_18:3(9Z,12Z,15Z)) [plastoglobuli]
   Genes: PES1 or PES2

101. phytyl ester synthase, EC 2.3.1.-
   [FA0705] CoA 16:1(7Z) [cis-hexadec-7-enoyl-CoA] [chloroplastMembrane] + [GL0201] DG(18:1(9Z)/16:0), prokaryotic [chloroplastMembrane] → CoA [chloroplast] + [GL0301] TG(16:0_16:1(7Z)_18:1(9Z)) [plastoglobuli]
   Genes: PES1 or PES2

102. phytyl ester synthase, EC 2.3.1.-
   [FA0705] CoA 16:2(7Z,10Z) [(7Z,10Z)-Hexadecadienoyl-CoA] [chloroplastMembrane] + [GL0201] DG(18:1(9Z)/16:0), prokaryotic [chloroplastMembrane] → CoA [chloroplast] + [GL0301] TG(16:0_16:2(7Z,10Z)_18:1(9Z)) [plastoglobuli]
   Genes: PES1 or PES2

103. phytyl ester synthase, EC 2.3.1.-
   [FA0705] CoA 16:3(7Z,10Z,13Z) [(7Z,10Z,13Z)-Hexadecatrienoyl-CoA] [chloroplastMembrane] + [GL0201] DG(18:1(9Z)/16:0), prokaryotic [chloroplastMembrane] → CoA [chloroplast] + [GL0301] TG(18:1(9Z)/16:0/16:3(7Z,10Z,13Z)) [plastoglobuli]
   Genes: PES1 or PES2

104. phytyl ester synthase, EC 2.3.1.-
   [FA0706] 16:0-acp [Hexadecanoyl-[acyl-carrier-protein]] [chloroplast] + [GL0201] DG(18:1(9Z)/16:0), prokaryotic [chloroplastMembrane] → holo-[acyl-carrier-protein] [chloroplast] + [GL0301] TG(16:0_16:0_18:1(9Z)) [plastoglobuli]
   Genes: PES1 or PES2

105. phytyl ester synthase, EC 2.3.1.-
   [FA0706] 18:0-acp [Stearoyl-(acyl-carrier-protein)] [chloroplast] + [GL0201] DG(18:1(9Z)/16:0), prokaryotic [chloroplastMembrane] → holo-[acyl-carrier-protein] [chloroplast] + [GL0301] TG(18:1(9Z)/16:0/18:0) [plastoglobuli]
   Genes: PES1 or PES2

106. galactolipid galactosyltransferase, EC 2.4.1.184
   [GL0501] MGDG(18:3(9Z,12Z,15Z)/18:3(9Z,12Z,15Z)) + [GL0501] MGDG(18:1(9Z)/16:0), prokaryotic → [GL0501] DGDG(18:3(9Z,12Z,15Z)/18:3(9Z,12Z,15Z)) + [GL0201] DG(18:1(9Z)/16:0), prokaryotic  (chloroplastMembrane)
   Genes: SFR2

107. galactolipid galactosyltransferase, EC 2.4.1.184
   [GL0501] MGDG(18:1(9Z)/16:0), prokaryotic + [GL0501] MGDG(18:3(9Z,12Z,15Z)/16:2(7Z,10Z)), prokaryotic → [GL0501] DGDG(18:3(9Z,12Z,15Z)/16:2(7Z,10Z)), prokaryotic + [GL0201] DG(18:1(9Z)/16:0), prokaryotic  (chloroplastMembrane)
   Genes: SFR2

108. galactolipid galactosyltransferase, EC 2.4.1.184
   [GL0501] MGDG(18:1(9Z)/16:0), prokaryotic + [GL0501] MGDG(18:3(9Z,12Z,15Z)/16:3(7Z,10Z,13Z)), prokaryotic → [GL0501] DGDG(18:3(9Z,12Z,15Z)/16:3(7Z,10Z,13Z)), prokaryotic + [GL0201] DG(18:1(9Z)/16:0), prokaryotic  (chloroplastMembrane)
   Genes: SFR2

109. galactolipid galactosyltransferase, EC 2.4.1.184
   [GL0501] MGDG(18:2(9Z,12Z)_18:3(9Z,12Z,15Z)) + [GL0501] MGDG(18:1(9Z)/16:1(7Z)), prokaryotic → [GL0501] DGDG(18:2(9Z,12Z)_18:3(9Z,12Z,15Z)) + [GL0201] DG(18:1(9Z)/16:1(7Z)), prokaryotic  (chloroplastMembrane)
   Genes: SFR2

110. phytyl ester synthase, EC 2.3.1.-
   [FA0706] 18:1(9Z)-acp [Oleoyl-(acyl-carrier-protein)] [chloroplast] + [GL0201] DG(18:1(9Z)/16:1(7Z)), prokaryotic [chloroplastMembrane] → holo-[acyl-carrier-protein] [chloroplast] + [GL0301] TG(18:1(9Z)/16:1(7Z)/18:1(9Z)) [plastoglobuli]
   Genes: PES1 or PES2

111. phytyl ester synthase, EC 2.3.1.-
   [FA0705] CoA 18:2(9Z,12Z) [Linoleoyl-CoA] [chloroplastMembrane] + [GL0201] DG(18:1(9Z)/16:1(7Z)), prokaryotic [chloroplastMembrane] → CoA [chloroplast] + [GL0301] TG(16:1(7Z)_18:1(9Z)_18:2(9Z,12Z)) [plastoglobuli]
   Genes: PES1 or PES2

112. phytyl ester synthase, EC 2.3.1.-
   [FA0705] CoA 18:3(9Z,12Z,15Z) [Linolenoyl-CoA] [chloroplastMembrane] + [GL0201] DG(18:1(9Z)/16:1(7Z)), prokaryotic [chloroplastMembrane] → CoA [chloroplast] + [GL0301] TG(18:1(9Z)/16:1(7Z)/18:3(9Z,12Z,15Z)) [plastoglobuli]
   Genes: PES1 or PES2

113. phytyl ester synthase, EC 2.3.1.-
   [FA0705] CoA 16:1(7Z) [cis-hexadec-7-enoyl-CoA] [chloroplastMembrane] + [GL0201] DG(18:1(9Z)/16:1(7Z)), prokaryotic [chloroplastMembrane] → CoA [chloroplast] + [GL0301] TG(16:1(7Z)_16:1(7Z)_18:1(9Z)) [plastoglobuli]
   Genes: PES1 or PES2

114. phytyl ester synthase, EC 2.3.1.-
   [FA0705] CoA 16:2(7Z,10Z) [(7Z,10Z)-Hexadecadienoyl-CoA] [chloroplastMembrane] + [GL0201] DG(18:1(9Z)/16:1(7Z)), prokaryotic [chloroplastMembrane] → CoA [chloroplast] + [GL0301] TG(16:1(7Z)_16:2(7Z,10Z)_18:1(9Z)) [plastoglobuli]
   Genes: PES1 or PES2

115. phytyl ester synthase, EC 2.3.1.-
   [FA0705] CoA 16:3(7Z,10Z,13Z) [(7Z,10Z,13Z)-Hexadecatrienoyl-CoA] [chloroplastMembrane] + [GL0201] DG(18:1(9Z)/16:1(7Z)), prokaryotic [chloroplastMembrane] → CoA [chloroplast] + [GL0301] TG(18:1(9Z)/16:1(7Z)/16:3(7Z,10Z,13Z)) [plastoglobuli]
   Genes: PES1 or PES2

116. phytyl ester synthase, EC 2.3.1.-
   [FA0706] 16:0-acp [Hexadecanoyl-[acyl-carrier-protein]] [chloroplast] + [GL0201] DG(18:1(9Z)/16:1(7Z)), prokaryotic [chloroplastMembrane] → holo-[acyl-carrier-protein] [chloroplast] + [GL0301] TG(16:0_16:1(7Z)_18:1(9Z)) [plastoglobuli]
   Genes: PES1 or PES2

117. phytyl ester synthase, EC 2.3.1.-
   [FA0706] 18:0-acp [Stearoyl-(acyl-carrier-protein)] [chloroplast] + [GL0201] DG(18:1(9Z)/16:1(7Z)), prokaryotic [chloroplastMembrane] → holo-[acyl-carrier-protein] [chloroplast] + [GL0301] TG(18:1(9Z)/16:1(7Z)/18:0) [plastoglobuli]
   Genes: PES1 or PES2

118. galactolipid galactosyltransferase, EC 2.4.1.184
   [GL0501] MGDG(18:3(9Z,12Z,15Z)/18:3(9Z,12Z,15Z)) + [GL0501] MGDG(18:1(9Z)/16:1(7Z)), prokaryotic → [GL0501] DGDG(18:3(9Z,12Z,15Z)/18:3(9Z,12Z,15Z)) + [GL0201] DG(18:1(9Z)/16:1(7Z)), prokaryotic  (chloroplastMembrane)
   Genes: SFR2

119. galactolipid galactosyltransferase, EC 2.4.1.184
   [GL0501] MGDG(18:1(9Z)/16:1(7Z)), prokaryotic + [GL0501] MGDG(18:3(9Z,12Z,15Z)/16:2(7Z,10Z)), prokaryotic → [GL0501] DGDG(18:3(9Z,12Z,15Z)/16:2(7Z,10Z)), prokaryotic + [GL0201] DG(18:1(9Z)/16:1(7Z)), prokaryotic  (chloroplastMembrane)
   Genes: SFR2

120. galactolipid galactosyltransferase, EC 2.4.1.184
   [GL0501] MGDG(16:0/16:0) + [GL0501] MGDG(18:3(9Z,12Z,15Z)/16:3(7Z,10Z,13Z)), prokaryotic → [GL0201] DG(16:0/16:0) + [GL0501] DGDG(18:3(9Z,12Z,15Z)/16:3(7Z,10Z,13Z)), prokaryotic  (chloroplastMembrane)
   Genes: SFR2

121. galactolipid galactosyltransferase, EC 2.4.1.184
   [GL0501] MGDG(18:1(9Z)/16:1(7Z)), prokaryotic + [GL0501] MGDG(18:3(9Z,12Z,15Z)/16:3(7Z,10Z,13Z)), prokaryotic → [GL0501] DGDG(18:3(9Z,12Z,15Z)/16:3(7Z,10Z,13Z)), prokaryotic + [GL0201] DG(18:1(9Z)/16:1(7Z)), prokaryotic  (chloroplastMembrane)
   Genes: SFR2

122. galactolipid galactosyltransferase, EC 2.4.1.184
   [GL0501] MGDG(18:2(9Z,12Z)_18:3(9Z,12Z,15Z)) + [GL0501] MGDG(16:0/18:2(9Z,12Z)), eukaryotic → [GL0501] DGDG(18:2(9Z,12Z)_18:3(9Z,12Z,15Z)) + [GL0201] DG(16:0/18:2(9Z,12Z)), eukaryotic  (chloroplastMembrane)
   Genes: SFR2

123. galactolipid galactosyltransferase, EC 2.4.1.184
   [GL0501] MGDG(18:3(9Z,12Z,15Z)/18:3(9Z,12Z,15Z)) + [GL0501] MGDG(16:0/18:2(9Z,12Z)), eukaryotic → [GL0501] DGDG(18:3(9Z,12Z,15Z)/18:3(9Z,12Z,15Z)) + [GL0201] DG(16:0/18:2(9Z,12Z)), eukaryotic  (chloroplastMembrane)
   Genes: SFR2

124. galactolipid galactosyltransferase, EC 2.4.1.184
   [GL0501] MGDG(16:0/18:2(9Z,12Z)), eukaryotic + [GL0501] MGDG(18:3(9Z,12Z,15Z)/16:2(7Z,10Z)), prokaryotic → [GL0501] DGDG(18:3(9Z,12Z,15Z)/16:2(7Z,10Z)), prokaryotic + [GL0201] DG(16:0/18:2(9Z,12Z)), eukaryotic  (chloroplastMembrane)
   Genes: SFR2

125. galactolipid galactosyltransferase, EC 2.4.1.184
   [GL0501] MGDG(16:0/18:2(9Z,12Z)), eukaryotic + [GL0501] MGDG(18:3(9Z,12Z,15Z)/16:3(7Z,10Z,13Z)), prokaryotic → [GL0501] DGDG(18:3(9Z,12Z,15Z)/16:3(7Z,10Z,13Z)), prokaryotic + [GL0201] DG(16:0/18:2(9Z,12Z)), eukaryotic  (chloroplastMembrane)
   Genes: SFR2

126. galactolipid galactosyltransferase, EC 2.4.1.184
   [GL0501] MGDG(18:2(9Z,12Z)_18:3(9Z,12Z,15Z)) + [GL0501] MGDG(16:0/18:2(9Z,12Z)), eukaryotic → [GL0201] DG(18:2(9Z,12Z)_18:3(9Z,12Z,15Z)) + [GL0501] DGDG(16:0/18:2(9Z,12Z)), eukaryotic  (chloroplastMembrane)
   Genes: SFR2

127. galactolipid galactosyltransferase, EC 2.4.1.184
   [GL0501] MGDG(18:3(9Z,12Z,15Z)/18:3(9Z,12Z,15Z)) + [GL0501] MGDG(16:0/18:2(9Z,12Z)), eukaryotic → [GL0201] DG(18:3(9Z,12Z,15Z)/18:3(9Z,12Z,15Z)) + [GL0501] DGDG(16:0/18:2(9Z,12Z)), eukaryotic  (chloroplastMembrane)
   Genes: SFR2

128. galactolipid galactosyltransferase, EC 2.4.1.184
   [GL0501] MGDG(18:2(9Z,12Z)_18:3(9Z,12Z,15Z)) + [GL0501] MGDG(18:2(9Z,12Z)/16:1(7Z)), prokaryotic → [GL0501] DGDG(18:2(9Z,12Z)_18:3(9Z,12Z,15Z)) + [GL0201] DG(18:2(9Z,12Z)/16:1(7Z)), prokaryotic  (chloroplastMembrane)
   Genes: SFR2

129. phytyl ester synthase, EC 2.3.1.-
   [FA0706] 18:1(9Z)-acp [Oleoyl-(acyl-carrier-protein)] [chloroplast] + [GL0201] DG(18:2(9Z,12Z)/16:1(7Z)), prokaryotic [chloroplastMembrane] → holo-[acyl-carrier-protein] [chloroplast] + [GL0301] TG(16:1(7Z)_18:1(9Z)_18:2(9Z,12Z)) [plastoglobuli]
   Genes: PES1 or PES2

130. phytyl ester synthase, EC 2.3.1.-
   [FA0706] 16:0-acp [Hexadecanoyl-[acyl-carrier-protein]] [chloroplast] + [GL0201] DG(18:2(9Z,12Z)/16:1(7Z)), prokaryotic [chloroplastMembrane] → holo-[acyl-carrier-protein] [chloroplast] + [GL0301] TG(16:0_16:1(7Z)_18:2(9Z,12Z)) [plastoglobuli]
   Genes: PES1 or PES2

131. phytyl ester synthase, EC 2.3.1.-
   [FA0705] CoA 18:2(9Z,12Z) [Linoleoyl-CoA] [chloroplastMembrane] + [GL0201] DG(18:2(9Z,12Z)/16:1(7Z)), prokaryotic [chloroplastMembrane] → CoA [chloroplast] + [GL0301] TG(16:1(7Z)_18:2(9Z,12Z)_18:2(9Z,12Z)) [plastoglobuli]
   Genes: PES1 or PES2

132. phytyl ester synthase, EC 2.3.1.-
   [FA0705] CoA 18:3(9Z,12Z,15Z) [Linolenoyl-CoA] [chloroplastMembrane] + [GL0201] DG(18:2(9Z,12Z)/16:1(7Z)), prokaryotic [chloroplastMembrane] → CoA [chloroplast] + [GL0301] TG(16:1(7Z)_18:2(9Z,12Z)_18:3(9Z,12Z,15Z)) [plastoglobuli]
   Genes: PES1 or PES2

133. phytyl ester synthase, EC 2.3.1.-
   [FA0705] CoA 16:1(7Z) [cis-hexadec-7-enoyl-CoA] [chloroplastMembrane] + [GL0201] DG(18:2(9Z,12Z)/16:1(7Z)), prokaryotic [chloroplastMembrane] → CoA [chloroplast] + [GL0301] TG(16:1(7Z)_16:1(7Z)_18:2(9Z,12Z)) [plastoglobuli]
   Genes: PES1 or PES2

134. phytyl ester synthase, EC 2.3.1.-
   [FA0705] CoA 16:2(7Z,10Z) [(7Z,10Z)-Hexadecadienoyl-CoA] [chloroplastMembrane] + [GL0201] DG(18:2(9Z,12Z)/16:1(7Z)), prokaryotic [chloroplastMembrane] → CoA [chloroplast] + [GL0301] TG(16:1(7Z)_16:2(7Z,10Z)_18:2(9Z,12Z)) [plastoglobuli]
   Genes: PES1 or PES2

135. phytyl ester synthase, EC 2.3.1.-
   [FA0705] CoA 16:3(7Z,10Z,13Z) [(7Z,10Z,13Z)-Hexadecatrienoyl-CoA] [chloroplastMembrane] + [GL0201] DG(18:2(9Z,12Z)/16:1(7Z)), prokaryotic [chloroplastMembrane] → CoA [chloroplast] + [GL0301] TG(16:1(7Z)_16:3(7Z,10Z,13Z)_18:2(9Z,12Z)) [plastoglobuli]
   Genes: PES1 or PES2

136. phytyl ester synthase, EC 2.3.1.-
   [FA0706] 18:0-acp [Stearoyl-(acyl-carrier-protein)] [chloroplast] + [GL0201] DG(18:2(9Z,12Z)/16:1(7Z)), prokaryotic [chloroplastMembrane] → holo-[acyl-carrier-protein] [chloroplast] + [GL0301] TG(18:2(9Z,12Z)/16:1(7Z)/18:0) [plastoglobuli]
   Genes: PES1 or PES2

137. galactolipid galactosyltransferase, EC 2.4.1.184
   [GL0501] MGDG(18:3(9Z,12Z,15Z)/18:3(9Z,12Z,15Z)) + [GL0501] MGDG(18:2(9Z,12Z)/16:1(7Z)), prokaryotic → [GL0501] DGDG(18:3(9Z,12Z,15Z)/18:3(9Z,12Z,15Z)) + [GL0201] DG(18:2(9Z,12Z)/16:1(7Z)), prokaryotic  (chloroplastMembrane)
   Genes: SFR2

138. galactolipid galactosyltransferase, EC 2.4.1.184
   [GL0501] MGDG(18:2(9Z,12Z)/16:1(7Z)), prokaryotic + [GL0501] MGDG(18:3(9Z,12Z,15Z)/16:2(7Z,10Z)), prokaryotic → [GL0501] DGDG(18:3(9Z,12Z,15Z)/16:2(7Z,10Z)), prokaryotic + [GL0201] DG(18:2(9Z,12Z)/16:1(7Z)), prokaryotic  (chloroplastMembrane)
   Genes: SFR2

139. galactolipid galactosyltransferase, EC 2.4.1.184
   [GL0501] MGDG(16:0/16:1(7Z)) + [GL0501] MGDG(18:2(9Z,12Z)_18:3(9Z,12Z,15Z)) → [GL0201] DG(16:1(7Z)_16:0) + [GL0501] DGDG(18:2(9Z,12Z)_18:3(9Z,12Z,15Z))  (chloroplastMembrane)
   Genes: SFR2

140. phytyl ester synthase, EC 2.3.1.-
   [FA0705] CoA 18:2(9Z,12Z) [Linoleoyl-CoA] [chloroplastMembrane] + [GL0201] DG(16:1(7Z)_16:0) [chloroplastMembrane] → CoA [chloroplast] + [GL0301] TG(16:0_16:1(7Z)_18:2(9Z,12Z)) [plastoglobuli]
   Genes: PES1 or PES2

141. phytyl ester synthase, EC 2.3.1.-
   [FA0705] CoA 18:3(9Z,12Z,15Z) [Linolenoyl-CoA] [chloroplastMembrane] + [GL0201] DG(16:1(7Z)_16:0) [chloroplastMembrane] → CoA [chloroplast] + [GL0301] TG(16:0_16:1(7Z)_18:3(9Z,12Z,15Z)) [plastoglobuli]
   Genes: PES1 or PES2

142. phytyl ester synthase, EC 2.3.1.-
   [FA0706] 16:0-acp [Hexadecanoyl-[acyl-carrier-protein]] [chloroplast] + [GL0201] DG(16:1(7Z)_16:0) [chloroplastMembrane] → holo-[acyl-carrier-protein] [chloroplast] + [GL0301] TG(16:0_16:0_16:1(7Z)) [plastoglobuli]
   Genes: PES1 or PES2

143. phytyl ester synthase, EC 2.3.1.-
   [FA0705] CoA 16:1(7Z) [cis-hexadec-7-enoyl-CoA] [chloroplastMembrane] + [GL0201] DG(16:1(7Z)_16:0) [chloroplastMembrane] → CoA [chloroplast] + [GL0301] TG(16:0_16:1(7Z)_16:1(7Z)) [plastoglobuli]
   Genes: PES1 or PES2

144. phytyl ester synthase, EC 2.3.1.-
   [FA0705] CoA 16:2(7Z,10Z) [(7Z,10Z)-Hexadecadienoyl-CoA] [chloroplastMembrane] + [GL0201] DG(16:1(7Z)_16:0) [chloroplastMembrane] → CoA [chloroplast] + [GL0301] TG(16:0_16:1(7Z)_16:2(7Z,10Z)) [plastoglobuli]
   Genes: PES1 or PES2

145. phytyl ester synthase, EC 2.3.1.-
   [FA0705] CoA 16:3(7Z,10Z,13Z) [(7Z,10Z,13Z)-Hexadecatrienoyl-CoA] [chloroplastMembrane] + [GL0201] DG(16:1(7Z)_16:0) [chloroplastMembrane] → CoA [chloroplast] + [GL0301] TG(16:1(7Z)/16:0/16:3(7Z,10Z,13Z)) [plastoglobuli]
   Genes: PES1 or PES2

146. phytyl ester synthase, EC 2.3.1.-
   [FA0706] 18:0-acp [Stearoyl-(acyl-carrier-protein)] [chloroplast] + [GL0201] DG(16:1(7Z)_16:0) [chloroplastMembrane] → holo-[acyl-carrier-protein] [chloroplast] + [GL0301] TG(16:1(7Z)/16:0/18:0) [plastoglobuli]
   Genes: PES1 or PES2

147. phytyl ester synthase, EC 2.3.1.-
   [FA0706] 18:1(9Z)-acp [Oleoyl-(acyl-carrier-protein)] [chloroplast] + [GL0201] DG(16:1(7Z)_16:0) [chloroplastMembrane] → holo-[acyl-carrier-protein] [chloroplast] + [GL0301] TG(16:0_16:1(7Z)_18:1(9Z)) [plastoglobuli]
   Genes: PES1 or PES2

148. galactolipid galactosyltransferase, EC 2.4.1.184
   [GL0501] MGDG(18:2(9Z,12Z)/16:1(7Z)), prokaryotic + [GL0501] MGDG(18:3(9Z,12Z,15Z)/16:3(7Z,10Z,13Z)), prokaryotic → [GL0501] DGDG(18:3(9Z,12Z,15Z)/16:3(7Z,10Z,13Z)), prokaryotic + [GL0201] DG(18:2(9Z,12Z)/16:1(7Z)), prokaryotic  (chloroplastMembrane)
   Genes: SFR2

149. galactolipid galactosyltransferase, EC 2.4.1.184
   [GL0501] MGDG(18:2(9Z,12Z)_18:3(9Z,12Z,15Z)) + [GL0501] MGDG(18:2(9Z,12Z)/16:1(7Z)), prokaryotic → [GL0201] DG(18:2(9Z,12Z)_18:3(9Z,12Z,15Z)) + [GL0501] DGDG(18:2(9Z,12Z)/16:1(7Z)), prokaryotic  (chloroplastMembrane)
   Genes: SFR2

150. galactolipid galactosyltransferase, EC 2.4.1.184
   [GL0501] MGDG(18:3(9Z,12Z,15Z)/18:3(9Z,12Z,15Z)) + [GL0501] MGDG(18:2(9Z,12Z)/16:1(7Z)), prokaryotic → [GL0201] DG(18:3(9Z,12Z,15Z)/18:3(9Z,12Z,15Z)) + [GL0501] DGDG(18:2(9Z,12Z)/16:1(7Z)), prokaryotic  (chloroplastMembrane)
   Genes: SFR2

151. galactolipid galactosyltransferase, EC 2.4.1.184
   [GL0501] MGDG(18:2(9Z,12Z)_18:3(9Z,12Z,15Z)) + [GL0501] MGDG(16:0/18:3(9Z,12Z,15Z)), eukaryotic → [GL0501] DGDG(18:2(9Z,12Z)_18:3(9Z,12Z,15Z)) + [GL0201] DG(16:0/18:3(9Z,12Z,15Z)), eukaryotic  (chloroplastMembrane)
   Genes: SFR2

152. phytyl ester synthase, EC 2.3.1.-
   [FA0706] 18:1(9Z)-acp [Oleoyl-(acyl-carrier-protein)] [chloroplast] + [GL0201] DG(16:0/18:3(9Z,12Z,15Z)), eukaryotic [chloroplastMembrane] → holo-[acyl-carrier-protein] [chloroplast] + [GL0301] TG(16:0_18:1(9Z)_18:3(9Z,12Z,15Z)) [plastoglobuli]
   Genes: PES1 or PES2

153. phytyl ester synthase, EC 2.3.1.-
   [FA0705] CoA 18:2(9Z,12Z) [Linoleoyl-CoA] [chloroplastMembrane] + [GL0201] DG(16:0/18:3(9Z,12Z,15Z)), eukaryotic [chloroplastMembrane] → CoA [chloroplast] + [GL0301] TG(16:0_18:2(9Z,12Z)_18:3(9Z,12Z,15Z)) [plastoglobuli]
   Genes: PES1 or PES2

154. phytyl ester synthase, EC 2.3.1.-
   [FA0705] CoA 18:3(9Z,12Z,15Z) [Linolenoyl-CoA] [chloroplastMembrane] + [GL0201] DG(16:0/18:3(9Z,12Z,15Z)), eukaryotic [chloroplastMembrane] → CoA [chloroplast] + [GL0301] TG(16:0_18:3(9Z,12Z,15Z)_18:3(9Z,12Z,15Z)) [plastoglobuli]
   Genes: PES1 or PES2

155. phytyl ester synthase, EC 2.3.1.-
   [FA0705] CoA 16:1(7Z) [cis-hexadec-7-enoyl-CoA] [chloroplastMembrane] + [GL0201] DG(16:0/18:3(9Z,12Z,15Z)), eukaryotic [chloroplastMembrane] → CoA [chloroplast] + [GL0301] TG(16:0_16:1(7Z)_18:3(9Z,12Z,15Z)) [plastoglobuli]
   Genes: PES1 or PES2

156. phytyl ester synthase, EC 2.3.1.-
   [FA0705] CoA 16:2(7Z,10Z) [(7Z,10Z)-Hexadecadienoyl-CoA] [chloroplastMembrane] + [GL0201] DG(16:0/18:3(9Z,12Z,15Z)), eukaryotic [chloroplastMembrane] → CoA [chloroplast] + [GL0301] TG(16:0_16:2(7Z,10Z)_18:3(9Z,12Z,15Z)) [plastoglobuli]
   Genes: PES1 or PES2

157. phytyl ester synthase, EC 2.3.1.-
   [FA0705] CoA 16:3(7Z,10Z,13Z) [(7Z,10Z,13Z)-Hexadecatrienoyl-CoA] [chloroplastMembrane] + [GL0201] DG(16:0/18:3(9Z,12Z,15Z)), eukaryotic [chloroplastMembrane] → CoA [chloroplast] + [GL0301] TG(16:0_16:3(7Z,10Z,13Z)_18:3(9Z,12Z,15Z)) [plastoglobuli]
   Genes: PES1 or PES2

158. phytyl ester synthase, EC 2.3.1.-
   [FA0706] 18:0-acp [Stearoyl-(acyl-carrier-protein)] [chloroplast] + [GL0201] DG(16:0/18:3(9Z,12Z,15Z)), eukaryotic [chloroplastMembrane] → holo-[acyl-carrier-protein] [chloroplast] + [GL0301] TG(16:0/18:3(9Z,12Z,15Z)/18:0) [plastoglobuli]
   Genes: PES1 or PES2

159. phytyl ester synthase, EC 2.3.1.-
   [FA0706] 16:0-acp [Hexadecanoyl-[acyl-carrier-protein]] [chloroplast] + [GL0201] DG(16:0/18:3(9Z,12Z,15Z)), eukaryotic [chloroplastMembrane] → holo-[acyl-carrier-protein] [chloroplast] + [GL0301] TG(16:0_16:0_18:3(9Z,12Z,15Z)) [plastoglobuli]
   Genes: PES1 or PES2

160. galactolipid galactosyltransferase, EC 2.4.1.184
   [GL0501] MGDG(18:3(9Z,12Z,15Z)/18:3(9Z,12Z,15Z)) + [GL0501] MGDG(16:0/18:3(9Z,12Z,15Z)), eukaryotic → [GL0501] DGDG(18:3(9Z,12Z,15Z)/18:3(9Z,12Z,15Z)) + [GL0201] DG(16:0/18:3(9Z,12Z,15Z)), eukaryotic  (chloroplastMembrane)
   Genes: SFR2

161. galactolipid galactosyltransferase, EC 2.4.1.184
   [GL0501] MGDG(16:0/18:3(9Z,12Z,15Z)), eukaryotic + [GL0501] MGDG(18:3(9Z,12Z,15Z)/16:2(7Z,10Z)), prokaryotic → [GL0501] DGDG(18:3(9Z,12Z,15Z)/16:2(7Z,10Z)), prokaryotic + [GL0201] DG(16:0/18:3(9Z,12Z,15Z)), eukaryotic  (chloroplastMembrane)
   Genes: SFR2

162. galactolipid galactosyltransferase, EC 2.4.1.184
   [GL0501] MGDG(16:0/18:3(9Z,12Z,15Z)), eukaryotic + [GL0501] MGDG(18:3(9Z,12Z,15Z)/16:3(7Z,10Z,13Z)), prokaryotic → [GL0501] DGDG(18:3(9Z,12Z,15Z)/16:3(7Z,10Z,13Z)), prokaryotic + [GL0201] DG(16:0/18:3(9Z,12Z,15Z)), eukaryotic  (chloroplastMembrane)
   Genes: SFR2

163. galactolipid galactosyltransferase, EC 2.4.1.184
   [GL0501] MGDG(18:2(9Z,12Z)_18:3(9Z,12Z,15Z)) + [GL0501] MGDG(18:1(9Z)/16:2(7Z,10Z)), prokaryotic → [GL0501] DGDG(18:2(9Z,12Z)_18:3(9Z,12Z,15Z)) + [GL0201] DG(18:1(9Z)/16:2(7Z,10Z)), prokaryotic  (chloroplastMembrane)
   Genes: SFR2

164. phytyl ester synthase, EC 2.3.1.-
   [FA0706] 16:0-acp [Hexadecanoyl-[acyl-carrier-protein]] [chloroplast] + [GL0201] DG(18:1(9Z)/16:2(7Z,10Z)), prokaryotic [chloroplastMembrane] → holo-[acyl-carrier-protein] [chloroplast] + [GL0301] TG(16:0_16:2(7Z,10Z)_18:1(9Z)) [plastoglobuli]
   Genes: PES1 or PES2

165. phytyl ester synthase, EC 2.3.1.-
   [FA0706] 18:1(9Z)-acp [Oleoyl-(acyl-carrier-protein)] [chloroplast] + [GL0201] DG(18:1(9Z)/16:2(7Z,10Z)), prokaryotic [chloroplastMembrane] → holo-[acyl-carrier-protein] [chloroplast] + [GL0301] TG(18:1(9Z)/16:2(7Z,10Z)/18:1(9Z)) [plastoglobuli]
   Genes: PES1 or PES2

166. phytyl ester synthase, EC 2.3.1.-
   [FA0705] CoA 18:2(9Z,12Z) [Linoleoyl-CoA] [chloroplastMembrane] + [GL0201] DG(18:1(9Z)/16:2(7Z,10Z)), prokaryotic [chloroplastMembrane] → CoA [chloroplast] + [GL0301] TG(16:2(7Z,10Z)_18:1(9Z)_18:2(9Z,12Z)) [plastoglobuli]
   Genes: PES1 or PES2

167. phytyl ester synthase, EC 2.3.1.-
   [FA0705] CoA 18:3(9Z,12Z,15Z) [Linolenoyl-CoA] [chloroplastMembrane] + [GL0201] DG(18:1(9Z)/16:2(7Z,10Z)), prokaryotic [chloroplastMembrane] → CoA [chloroplast] + [GL0301] TG(16:2(7Z,10Z)_18:1(9Z)_18:3(9Z,12Z,15Z)) [plastoglobuli]
   Genes: PES1 or PES2

168. phytyl ester synthase, EC 2.3.1.-
   [FA0705] CoA 16:1(7Z) [cis-hexadec-7-enoyl-CoA] [chloroplastMembrane] + [GL0201] DG(18:1(9Z)/16:2(7Z,10Z)), prokaryotic [chloroplastMembrane] → CoA [chloroplast] + [GL0301] TG(16:1(7Z)_16:2(7Z,10Z)_18:1(9Z)) [plastoglobuli]
   Genes: PES1 or PES2

169. phytyl ester synthase, EC 2.3.1.-
   [FA0705] CoA 16:2(7Z,10Z) [(7Z,10Z)-Hexadecadienoyl-CoA] [chloroplastMembrane] + [GL0201] DG(18:1(9Z)/16:2(7Z,10Z)), prokaryotic [chloroplastMembrane] → CoA [chloroplast] + [GL0301] TG(16:2(7Z,10Z)_16:2(7Z,10Z)_18:1(9Z)) [plastoglobuli]
   Genes: PES1 or PES2

170. phytyl ester synthase, EC 2.3.1.-
   [FA0705] CoA 16:3(7Z,10Z,13Z) [(7Z,10Z,13Z)-Hexadecatrienoyl-CoA] [chloroplastMembrane] + [GL0201] DG(18:1(9Z)/16:2(7Z,10Z)), prokaryotic [chloroplastMembrane] → CoA [chloroplast] + [GL0301] TG(16:2(7Z,10Z)_16:3(7Z,10Z,13Z)_18:1(9Z)) [plastoglobuli]
   Genes: PES1 or PES2

171. phytyl ester synthase, EC 2.3.1.-
   [FA0706] 18:0-acp [Stearoyl-(acyl-carrier-protein)] [chloroplast] + [GL0201] DG(18:1(9Z)/16:2(7Z,10Z)), prokaryotic [chloroplastMembrane] → holo-[acyl-carrier-protein] [chloroplast] + [GL0301] TG(18:1(9Z)/16:2(7Z,10Z)/18:0) [plastoglobuli]
   Genes: PES1 or PES2

172. galactolipid galactosyltransferase, EC 2.4.1.184
   [GL0501] MGDG(18:3(9Z,12Z,15Z)/18:3(9Z,12Z,15Z)) + [GL0501] MGDG(18:1(9Z)/16:2(7Z,10Z)), prokaryotic → [GL0501] DGDG(18:3(9Z,12Z,15Z)/18:3(9Z,12Z,15Z)) + [GL0201] DG(18:1(9Z)/16:2(7Z,10Z)), prokaryotic  (chloroplastMembrane)
   Genes: SFR2

173. galactolipid galactosyltransferase, EC 2.4.1.184
   [GL0501] MGDG(18:1(9Z)/16:2(7Z,10Z)), prokaryotic + [GL0501] MGDG(18:3(9Z,12Z,15Z)/16:2(7Z,10Z)), prokaryotic → [GL0501] DGDG(18:3(9Z,12Z,15Z)/16:2(7Z,10Z)), prokaryotic + [GL0201] DG(18:1(9Z)/16:2(7Z,10Z)), prokaryotic  (chloroplastMembrane)
   Genes: SFR2

174. galactolipid galactosyltransferase, EC 2.4.1.184
   [GL0501] MGDG(16:0/16:1(7Z)) + [GL0501] MGDG(18:3(9Z,12Z,15Z)/18:3(9Z,12Z,15Z)) → [GL0201] DG(16:1(7Z)_16:0) + [GL0501] DGDG(18:3(9Z,12Z,15Z)/18:3(9Z,12Z,15Z))  (chloroplastMembrane)
   Genes: SFR2

175. galactolipid galactosyltransferase, EC 2.4.1.184
   [GL0501] MGDG(18:1(9Z)/16:2(7Z,10Z)), prokaryotic + [GL0501] MGDG(18:3(9Z,12Z,15Z)/16:3(7Z,10Z,13Z)), prokaryotic → [GL0501] DGDG(18:3(9Z,12Z,15Z)/16:3(7Z,10Z,13Z)), prokaryotic + [GL0201] DG(18:1(9Z)/16:2(7Z,10Z)), prokaryotic  (chloroplastMembrane)
   Genes: SFR2

176. galactolipid galactosyltransferase, EC 2.4.1.184
   [GL0501] MGDG(18:2(9Z,12Z)_18:3(9Z,12Z,15Z)) + [GL0501] MGDG(18:1(9Z)/16:2(7Z,10Z)), prokaryotic → [GL0201] DG(18:2(9Z,12Z)_18:3(9Z,12Z,15Z)) + [GL0501] DGDG(18:1(9Z)/16:2(7Z,10Z)), prokaryotic  (chloroplastMembrane)
   Genes: SFR2

177. galactolipid galactosyltransferase, EC 2.4.1.184
   [GL0501] MGDG(18:3(9Z,12Z,15Z)/18:3(9Z,12Z,15Z)) + [GL0501] MGDG(18:1(9Z)/16:2(7Z,10Z)), prokaryotic → [GL0201] DG(18:3(9Z,12Z,15Z)/18:3(9Z,12Z,15Z)) + [GL0501] DGDG(18:1(9Z)/16:2(7Z,10Z)), prokaryotic  (chloroplastMembrane)
   Genes: SFR2

178. galactolipid galactosyltransferase, EC 2.4.1.184
   [GL0501] MGDG(18:2(9Z,12Z)_18:3(9Z,12Z,15Z)) + [GL0501] MGDG(18:2(9Z,12Z)/16:2(7Z,10Z)), prokaryotic → [GL0501] DGDG(18:2(9Z,12Z)_18:3(9Z,12Z,15Z)) + [GL0201] DG(18:2(9Z,12Z)/16:2(7Z,10Z)), prokaryotic  (chloroplastMembrane)
   Genes: SFR2

179. phytyl ester synthase, EC 2.3.1.-
   [FA0706] 18:1(9Z)-acp [Oleoyl-(acyl-carrier-protein)] [chloroplast] + [GL0201] DG(18:2(9Z,12Z)/16:2(7Z,10Z)), prokaryotic [chloroplastMembrane] → holo-[acyl-carrier-protein] [chloroplast] + [GL0301] TG(16:2(7Z,10Z)_18:1(9Z)_18:2(9Z,12Z)) [plastoglobuli]
   Genes: PES1 or PES2

Subsystem: lipid remodeling, cold stress